Fatty acid synthesis in Enterococcus faecalis SF5039
Subsystem of AGORA2 Enterococcus faecalis SF5039, a genome-scale metabolic model of Enterococcus faecalis SF5039, version 2.01. It holds 109 reactions and 7 genes.

reaction | equation | compartment | EC | gene rule | PMID
2-methylpropionyl-ACPmalonyl-[acyl-carrier-protein] C-acyltransferase (decarboxylating) | 2-methylpropionyl-ACP,isobutyryl-ACP + H+ + Malonyl-[acyl-carrier protein] → 4-methyl-3-oxo-pentanoyl-ACP + acyl carrier protein + CO2 | cytosol | 2.3.1.41 | (WUI_RS04945 or WUI_RS09080) and WUI_RS04970 | -
4-methyl-3-oxo-pentanoyl-ACPNADP+ oxidoreductase | 4-methyl-3-oxo-pentanoyl-ACP + H+ + NADPH ⇌ 4-methyl-3-hydroxy-pentanoyl-ACP + NADP+ | cytosol | 1.1.1.100 | WUI_RS04950 or WUI_RS19710 | -
3-methylbutanoyl-ACPmalonyl-[acyl-carrier-protein] C-acyltransferase (decarboxylating) | 3-methylbutanoyl-ACP,isovaleryl-ACP + H+ + Malonyl-[acyl-carrier protein] → 5-methyl-3-oxo-hexanoyl-ACP + acyl carrier protein + CO2 | cytosol | 2.3.1.41 | WUI_RS04970 and (WUI_RS04945 or WUI_RS09080) | -
5-methyl-3-oxo-hexanoyl-ACPNADP+ oxidoreductase | 5-methyl-3-oxo-hexanoyl-ACP + H+ + NADPH ⇌ 5-methyl-3-hydroxy-hexanoyl-ACP + NADP+ | cytosol | 1.1.1.100 | WUI_RS04950 or WUI_RS19710 | -
5-methyl-3-hydroxy-hexanoyl-ACP hydro-lyase | 5-methyl-3-hydroxy-hexanoyl-ACP → 5-methyl-trans-hex-2-enoyl-ACP + H2O | cytosol | 4.2.1.59 | - | -
5-methyl-trans-hex-2-enoyl-ACPNAD+ oxidoreductase (A-specific) | 5-methyl-trans-hex-2-enoyl-ACP + H+ + NADH → 5-methyl-hexanoyl-ACP + NAD+ | cytosol | 1.3.1.9 | WUI_RS09075 | -
5-methyl-hexanoyl-ACPmalonyl-[acyl-carrier-protein] C-acyltransferase (decarboxylating) | 5-methyl-hexanoyl-ACP + H+ + Malonyl-[acyl-carrier protein] → 7-methyl-3-oxo-octanoyl-ACP + acyl carrier protein + CO2 | cytosol | 2.3.1.41 | WUI_RS04970 and (WUI_RS09080 or WUI_RS04945) | -
7-methyl-3-oxo-octanoyl-ACPNADP+ oxidoreductase | 7-methyl-3-oxo-octanoyl-ACP + H+ + NADPH ⇌ 7-methyl-3-hydroxy-octanoyl-ACP + NADP+ | cytosol | 1.1.1.100 | WUI_RS19710 or WUI_RS04950 | -
7-methyl-3-hydroxy-octanoyl-ACP hydro-lyase | 7-methyl-3-hydroxy-octanoyl-ACP → 7-methyl-trans-oct-2-enoyl-ACP + H2O | cytosol | 4.2.1.59 | - | -
7-methyl-trans-oct-2-enoyl-ACPNAD+ oxidoreductase (A-specific) | 7-methyl-trans-oct-2-enoyl-ACP + H+ + NADH → 7-methyl-octanoyl-ACP + NAD+ | cytosol | 1.3.1.9 | WUI_RS09075 | -
7-methyl-octanoyl-ACPmalonyl-[acyl-carrier-protein] C-acyltransferase (decarboxylating) | 7-methyl-octanoyl-ACP + H+ + Malonyl-[acyl-carrier protein] → 9-methyl-3-oxo-decanoyl-ACP + acyl carrier protein + CO2 | cytosol | 2.3.1.41 | WUI_RS04970 and (WUI_RS09080 or WUI_RS04945) | -
9-methyl-3-oxo-decanoyl-ACPNADP+ oxidoreductase | 9-methyl-3-oxo-decanoyl-ACP + H+ + NADPH ⇌ 9-methyl-3-hydroxy-decanoyl-ACP + NADP+ | cytosol | 1.1.1.100 | WUI_RS19710 or WUI_RS04950 | -
9-methyl-3-hydroxy-decanoyl-ACP hydro-lyase | 9-methyl-3-hydroxy-decanoyl-ACP → 9-methyl-trans-dec-2-enoyl-ACP + H2O | cytosol | 4.2.1.59 | - | -
9-methyl-trans-dec-2-enoyl-ACPNAD+ oxidoreductase (A-specific) | 9-methyl-trans-dec-2-enoyl-ACP + H+ + NADH → 9-methyl-decanoyl-ACP + NAD+ | cytosol | 1.3.1.9 | WUI_RS09075 | -
9-methyl-decanoyl-ACPmalonyl-[acyl-carrier-protein] C-acyltransferase (decarboxylating) | 9-methyl-decanoyl-ACP + H+ + Malonyl-[acyl-carrier protein] → 11-methyl-3-oxo-dodecanoyl-ACP + acyl carrier protein + CO2 | cytosol | 2.3.1.41 | WUI_RS04970 and (WUI_RS04945 or WUI_RS09080) | -
11-methyl-3-oxo-dodecanoyl-ACPNADP+ oxidoreductase | 11-methyl-3-oxo-dodecanoyl-ACP + H+ + NADPH ⇌ 11-methyl-3-hydroxy-dodecanoyl-ACP + NADP+ | cytosol | 1.1.1.100 | WUI_RS04950 or WUI_RS19710 | -
11-methyl-3-hydroxy-dodecanoyl-ACP hydro-lyase | 11-methyl-3-hydroxy-dodecanoyl-ACP → 11-methyl-trans-dodec-2-enoyl-ACP + H2O | cytosol | 4.2.1.59 | - | -
11-methyl-trans-dodec-2-enoyl-ACPNAD+ oxidoreductase (A-specific) | 11-methyl-trans-dodec-2-enoyl-ACP + H+ + NADH → 11-methyl-dodecanoyl-ACP + NAD+ | cytosol | 1.3.1.9 | WUI_RS09075 | -
11-methyl-dodecanoyl-ACPmalonyl-[acyl-carrier-protein] C-acyltransferase (decarboxylating) | 11-methyl-dodecanoyl-ACP + H+ + Malonyl-[acyl-carrier protein] → 13-methyl-3-oxo-tetra-decanoyl-ACP + acyl carrier protein + CO2 | cytosol | 2.3.1.41 | (WUI_RS09080 or WUI_RS04945) and WUI_RS04970 | -
13-methyl-3-oxo-tetra-decanoyl-ACPNADP+ oxidoreductase | 13-methyl-3-oxo-tetra-decanoyl-ACP + H+ + NADPH ⇌ 13-methyl-3-hydroxy-tetra-decanoyl-ACP + NADP+ | cytosol | 1.1.1.100 | WUI_RS04950 or WUI_RS19710 | -
13-methyl-3-hydroxy-tetra-decanoyl-ACP hydro-lyase | 13-methyl-3-hydroxy-tetra-decanoyl-ACP → 13-methyl-trans-tetra-dec-2-enoyl-ACP + H2O | cytosol | 4.2.1.59 | - | -
13-methyl-trans-tetra-dec-2-enoyl-ACPNAD+ oxidoreductase (A-specific) | 13-methyl-trans-tetra-dec-2-enoyl-ACP + H+ + NADH → 13-methyl-tetra-decanoyl-ACP + NAD+ | cytosol | 1.3.1.9 | WUI_RS09075 | -
13-methyl-tetra-decanoyl-ACPmalonyl-[acyl-carrier-protein] C-acyltransferase (decarboxylating) | 13-methyl-tetra-decanoyl-ACP + H+ + Malonyl-[acyl-carrier protein] → 15-methyl-3-oxo-hexa-decanoyl-ACP + acyl carrier protein + CO2 | cytosol | 2.3.1.41 | (WUI_RS09080 or WUI_RS04945) and WUI_RS04970 | -
15-methyl-3-oxo-hexa-decanoyl-ACPNADP+ oxidoreductase | 15-methyl-3-oxo-hexa-decanoyl-ACP + H+ + NADPH ⇌ 15-methyl-3-hydroxy-hexa-decanoyl-ACP + NADP+ | cytosol | 1.1.1.100 | WUI_RS19710 or WUI_RS04950 | -
15-methyl-3-hydroxy-hexa-decanoyl-ACP hydro-lyase | 15-methyl-3-hydroxy-hexa-decanoyl-ACP → 15-methyl-trans-hexa-dec-2-enoyl-ACP + H2O | cytosol | 4.2.1.59 | - | -
15-methyl-trans-hexa-dec-2-enoyl-ACPNAD+ oxidoreductase (A-specific) | 15-methyl-trans-hexa-dec-2-enoyl-ACP + H+ + NADH → 15-methyl-hexa-decanoyl-ACP + NAD+ | cytosol | 1.3.1.9 | WUI_RS09075 | -
4-methyl-3-oxo-hexanoyl-ACPmalonyl-[acyl-carrier-protein] C-acyltransferase (decarboxylating) | 2-methylbutanoyl-ACP,2-methylbutyryl-ACP + H+ + Malonyl-[acyl-carrier protein] → 4-methyl-3-oxo-hexanoyl-ACP + acyl carrier protein + CO2 | cytosol | 2.3.1.41 | (WUI_RS04945 or WUI_RS09080) and WUI_RS04970 | -
4-methyl-3-oxo-hexanoyl-ACPNADP+ oxidoreductase | 4-methyl-3-oxo-hexanoyl-ACP + H+ + NADPH ⇌ 4-methyl-3-hydroxy-hexanoyl-ACP + NADP+ | cytosol | 1.1.1.100 | WUI_RS04950 or WUI_RS19710 | -
4-methyl-3-hydroxy-hexanoyl-ACP hydro-lyase | 4-methyl-3-hydroxy-hexanoyl-ACP → 4-methyl-trans-hex-2-enoyl-ACP + H2O | cytosol | 4.2.1.59 | - | -
4-methyl-trans-hex-2-enoyl-ACPNAD+ oxidoreductase (A-specific) | 4-methyl-trans-hex-2-enoyl-ACP + H+ + NADH → 4-methyl-hexanoyl-ACP + NAD+ | cytosol | 1.3.1.9 | WUI_RS09075 | -
4-methyl-hexanoyl-ACPmalonyl-[acyl-carrier-protein] C-acyltransferase (decarboxylating) | 4-methyl-hexanoyl-ACP + H+ + Malonyl-[acyl-carrier protein] → 6-methyl-3-oxo-octanoyl-ACP + acyl carrier protein + CO2 | cytosol | 2.3.1.41 | WUI_RS04970 and (WUI_RS09080 or WUI_RS04945) | -
6-methyl-3-oxo-octanoyl-ACPNADP+ oxidoreductase | 6-methyl-3-oxo-octanoyl-ACP + H+ + NADPH ⇌ 6-methyl-3-hydroxy-octanoyl-ACP + NADP+ | cytosol | 1.1.1.100 | WUI_RS04950 or WUI_RS19710 | -
6-methyl-3-hydroxy-octanoyl-ACP hydro-lyase | 6-methyl-3-hydroxy-octanoyl-ACP → 6-methyl-trans-oct-2-enoyl-ACP + H2O | cytosol | 4.2.1.59 | - | -
6-methyl-trans-oct-2-enoyl-ACPNAD+ oxidoreductase (A-specific) | 6-methyl-trans-oct-2-enoyl-ACP + H+ + NADH → 6-methyl-octanoyl-ACP + NAD+ | cytosol | 1.3.1.9 | WUI_RS09075 | -
6-methyl-octanoyl-ACPmalonyl-[acyl-carrier-protein] C-acyltransferase (decarboxylating) | 6-methyl-octanoyl-ACP + H+ + Malonyl-[acyl-carrier protein] → 8-methyl-3-oxo-decanoyl-ACP + acyl carrier protein + CO2 | cytosol | 2.3.1.41 | (WUI_RS09080 or WUI_RS04945) and WUI_RS04970 | -
8-methyl-3-oxo-decanoyl-ACPNADP+ oxidoreductase | 8-methyl-3-oxo-decanoyl-ACP + H+ + NADPH ⇌ 8-methyl-3-hydroxy-decanoyl-ACP + NADP+ | cytosol | 1.1.1.100 | WUI_RS19710 or WUI_RS04950 | -
8-methyl-3-hydroxy-decanoyl-ACP hydro-lyase | 8-methyl-3-hydroxy-decanoyl-ACP → 8-methyl-trans-dec-2-enoyl-ACP + H2O | cytosol | 4.2.1.59 | - | -
8-methyl-trans-dec-2-enoyl-ACPNAD+ oxidoreductase (A-specific) | 8-methyl-trans-dec-2-enoyl-ACP + H+ + NADH → 8-methyl-decanoyl-ACP + NAD+ | cytosol | 1.3.1.9 | WUI_RS09075 | -
8-methyl-decanoyl-ACPmalonyl-[acyl-carrier-protein] C-acyltransferase (decarboxylating) | 8-methyl-decanoyl-ACP + H+ + Malonyl-[acyl-carrier protein] → 10-methyl-3-oxo-dodecanoyl-ACP + acyl carrier protein + CO2 | cytosol | 2.3.1.41 | (WUI_RS09080 or WUI_RS04945) and WUI_RS04970 | -
10-methyl-3-oxo-dodecanoyl-ACPNADP+ oxidoreductase | 10-methyl-3-oxo-dodecanoyl-ACP + H+ + NADPH ⇌ 10-methyl-3-hydroxy-dodecanoyl-ACP + NADP+ | cytosol | 1.1.1.100 | WUI_RS19710 or WUI_RS04950 | -
10-methyl-3-hydroxy-dodecanoyl-ACP hydro-lyase | 10-methyl-3-hydroxy-dodecanoyl-ACP → 10-methyl-trans-dodec-2-enoyl-ACP + H2O | cytosol | 4.2.1.59 | - | -
10-methyl-trans-dodec-2-enoyl-ACPNAD+ oxidoreductase (A-specific) | 10-methyl-trans-dodec-2-enoyl-ACP + H+ + NADH → 10-methyl-dodecanoyl-ACP + NAD+ | cytosol | 1.3.1.9 | WUI_RS09075 | -
10-methyl-dodecanoyl-ACPmalonyl-[acyl-carrier-protein] C-acyltransferase (decarboxylating) | 10-methyl-dodecanoyl-ACP + H+ + Malonyl-[acyl-carrier protein] → 12-methyl-3-oxo-tetra-decanoyl-ACP + acyl carrier protein + CO2 | cytosol | 2.3.1.41 | (WUI_RS04945 or WUI_RS09080) and WUI_RS04970 | -
12-methyl-3-oxo-tetra-decanoyl-ACPNADP+ oxidoreductase | 12-methyl-3-oxo-tetra-decanoyl-ACP + H+ + NADPH ⇌ 12-methyl-3-hydroxy-tetra-decanoyl-ACP + NADP+ | cytosol | 1.1.1.100 | WUI_RS19710 or WUI_RS04950 | -
12-methyl-3-hydroxy-tetra-decanoyl-ACP hydro-lyase | 12-methyl-3-hydroxy-tetra-decanoyl-ACP → 12-methyl-trans-tetra-dec-2-enoyl-ACP + H2O | cytosol | 4.2.1.59 | - | -
12-methyl-trans-tetra-dec-2-enoyl-ACPNAD+ oxidoreductase (A-specific) | 12-methyl-trans-tetra-dec-2-enoyl-ACP + H+ + NADH → 12-methyl-tetra-decanoyl-ACP + NAD+ | cytosol | 1.3.1.9 | WUI_RS09075 | -
12-methyl-tetra-decanoyl-ACPmalonyl-[acyl-carrier-protein] C-acyltransferase (decarboxylating) | 12-methyl-tetra-decanoyl-ACP + H+ + Malonyl-[acyl-carrier protein] → 14-methyl-3-oxo-hexa-decanoyl-ACP + acyl carrier protein + CO2 | cytosol | 2.3.1.41 | (WUI_RS09080 or WUI_RS04945) and WUI_RS04970 | -
14-methyl-3-oxo-hexa-decanoyl-ACPNADP+ oxidoreductase | 14-methyl-3-oxo-hexa-decanoyl-ACP + H+ + NADPH ⇌ 14-methyl-3-hydroxy-hexa-decanoyl-ACP + NADP+ | cytosol | 1.1.1.100 | WUI_RS04950 or WUI_RS19710 | -
14-methyl-3-hydroxy-hexa-decanoyl-ACP hydro-lyase | 14-methyl-3-hydroxy-hexa-decanoyl-ACP → 14-methyl-trans-hexa-dec-2-enoyl-ACP + H2O | cytosol | 4.2.1.59 | - | -
14-methyl-trans-hexa-dec-2-enoyl-ACPNAD+ oxidoreductase (A-specific) | 14-methyl-trans-hexa-dec-2-enoyl-ACP + H+ + NADH → 14-methyl-hexa-decanoyl-ACP + NAD+ | cytosol | 1.3.1.9 | WUI_RS09075 | -
10-methyl-trans-undec-2-enoyl-ACPNAD+ oxidoreductase (A-specific) | 10-methyl-trans-undec-2-enoyl-ACP + H+ + NADH → 10-methyl-undecanoyl-ACP + NAD+ | cytosol | 1.3.1.9 | WUI_RS09075 | -
10-methyl-undecanoyl-ACPmalonyl-[acyl-carrier-protein] C-acyltransferase (decarboxylating) | 10-methyl-undecanoyl-ACP + H+ + Malonyl-[acyl-carrier protein] → 12-methyl-3-oxo-tridecanoyl-ACP + acyl carrier protein + CO2 | cytosol | 2.3.1.41 | (WUI_RS04945 or WUI_RS09080) and WUI_RS04970 | -
12-methyl-3-oxo-tridecanoyl-ACPNADP+ oxidoreductase | 12-methyl-3-oxo-tridecanoyl-ACP + H+ + NADPH ⇌ 12-methyl-3-hydroxy-tridecanoyl-ACP + NADP+ | cytosol | 1.1.1.100 | WUI_RS19710 or WUI_RS04950 | -
12-methyl-trans-tridec-2-enoyl-ACPNAD+ oxidoreductase (A-specific) | 12-methyl-trans-tridec-2-enoyl-ACP + H+ + NADH → 12-methyl-tridecanoyl-ACP + NAD+ | cytosol | 1.3.1.9 | WUI_RS09075 | -
12-methyl-tridecanoyl-ACPmalonyl-[acyl-carrier-protein] C-acyltransferase (decarboxylating) | 12-methyl-tridecanoyl-ACP + H+ + Malonyl-[acyl-carrier protein] → 14-methyl-3-oxo-pentadecanoyl-ACP + acyl carrier protein + CO2 | cytosol | 2.3.1.41 | (WUI_RS04945 or WUI_RS09080) and WUI_RS04970 | -
14-methyl-3-oxo-pentadecanoyl-ACPNADP+ oxidoreductase | 14-methyl-3-oxo-pentadecanoyl-ACP + H+ + NADPH ⇌ 14-methyl-3-hydroxy-pentadecanoyl-ACP + NADP+ | cytosol | 1.1.1.100 | WUI_RS19710 or WUI_RS04950 | -
14-methyl-trans-pentadec-2-enoyl-ACPNAD+ oxidoreductase (A-specific) | 14-methyl-trans-pentadec-2-enoyl-ACP + H+ + NADH → 14-methyl-pentadecanoyl-ACP + NAD+ | cytosol | 1.3.1.9 | WUI_RS09075 | -
4-methyl-trans-pent-2-enoyl-ACPNAD+ oxidoreductase (A-specific) | 4-methyl-trans-pent-2-enoyl-ACP + H+ + NADH → 4-methyl-pentanoyl-ACP + NAD+ | cytosol | 1.3.1.9 | WUI_RS09075 | -
4-methyl-pentanoyl-ACPmalonyl-[acyl-carrier-protein] C-acyltransferase (decarboxylating) | 4-methyl-pentanoyl-ACP + H+ + Malonyl-[acyl-carrier protein] → 6-methyl-3-oxo-heptanoyl-ACP + acyl carrier protein + CO2 | cytosol | 2.3.1.41 | WUI_RS04970 and (WUI_RS09080 or WUI_RS04945) | -
6-methyl-3-oxo-heptanoyl-ACPNADP+ oxidoreductase | 6-methyl-3-oxo-heptanoyl-ACP + H+ + NADPH ⇌ 6-methyl-3-hydroxy-heptanoyl-ACP + NADP+ | cytosol | 1.1.1.100 | WUI_RS19710 or WUI_RS04950 | -
6-methyl-trans-hept-2-enoyl-ACPNAD+ oxidoreductase (A-specific) | 6-methyl-trans-hept-2-enoyl-ACP + H+ + NADH → 6-methyl-heptanoyl-ACP + NAD+ | cytosol | 1.3.1.9 | WUI_RS09075 | -
6-methyl-heptanoyl-ACPmalonyl-[acyl-carrier-protein] C-acyltransferase (decarboxylating) | 6-methyl-heptanoyl-ACP + H+ + Malonyl-[acyl-carrier protein] → 8-methyl-3-oxo-nonanoyl-ACP + acyl carrier protein + CO2 | cytosol | 2.3.1.41 | (WUI_RS04945 or WUI_RS09080) and WUI_RS04970 | -
8-methyl-3-oxo-nonanoyl-ACPNADP+ oxidoreductase | 8-methyl-3-oxo-nonanoyl-ACP + H+ + NADPH ⇌ 8-methyl-3-hydroxy-nonanoyl-ACP + NADP+ | cytosol | 1.1.1.100 | WUI_RS04950 or WUI_RS19710 | -
8-methyl-trans-non-2-enoyl-ACPNAD+ oxidoreductase (A-specific) | 8-methyl-trans-non-2-enoyl-ACP + H+ + NADH → 8-methyl-nonanoyl-ACP + NAD+ | cytosol | 1.3.1.9 | WUI_RS09075 | -
8-methyl-nonanoyl-ACPmalonyl-[acyl-carrier-protein] C-acyltransferase (decarboxylating) | 8-methyl-nonanoyl-ACP + H+ + Malonyl-[acyl-carrier protein] → 10-methyl-3-oxo-undecanoyl-ACP + acyl carrier protein + CO2 | cytosol | 2.3.1.41 | WUI_RS04970 and (WUI_RS04945 or WUI_RS09080) | -
10-methyl-3-oxo-undecanoyl-ACPNADP+ oxidoreductase | 10-methyl-3-oxo-undecanoyl-ACP + H+ + NADPH ⇌ 10-methyl-3-hydroxy-undecanoyl-ACP + NADP+ | cytosol | 1.1.1.100 | WUI_RS04950 or WUI_RS19710 | -
Fatty-Acid- Coenzyme A Ligase (Tetradecanoate) | ATP + CoA + tetradecanoate (n-C14:0) → AMP + Diphosphate + Tetradecanoyl-CoA (n-C14:0CoA) | cytosol | 6.2.1.3 | WUI_RS09610 | -
C160 Fatty Acid Activation | ATP + CoA + Hexadecanoate (n-C16:0) → AMP + Palmitoyl-CoA (n-C16:0CoA) + Diphosphate | cytosol | 6.2.1.3 | WUI_RS09610 | -
Fatty-Acid- Coenzyme A Ligase (Hexadecenoate) | ATP + CoA + Hexadecenoate (n-C16:1) ⇌ AMP + Hexadecenoyl-CoA (n-C16:1CoA) + Diphosphate | cytosol | - | WUI_RS09610 | -
C180 Fatty Acid Activation | ATP + CoA + octadecanoate (n-C18:0) → AMP + Diphosphate + Stearoyl-CoA (n-C18:0CoA) | cytosol | 6.2.1.3 | WUI_RS09610 | -
C181 Fatty Acid Activation | ATP + CoA + octadecenoate (n-C18:1) → AMP + Octadecenoyl-CoA (n-C18:1CoA) + Diphosphate | cytosol | 6.2.1.3 | WUI_RS09610 | -
fatty-acid--CoA ligase (ANTEISO15) | ATP + CoA + Fatty acid (Anteiso-C15:0) ⇌ fa4coa,Anteiso-C15:0 CoA Anteisopentadecanoyl-CoA + AMP + Diphosphate | cytosol | 6.2.1.3 | WUI_RS09610 | -
fatty-acid--CoA ligase (ANTEISO17) | ATP + CoA + Fatty acid (Anteiso-C17:0) ⇌ fa12coa,Anteiso-C17:0 CoA Anteisoheptadecanoyl-CoA + AMP + Diphosphate | cytosol | 6.2.1.3 | WUI_RS09610 | -
fatty-acid--CoA ligase (ISO14) | ATP + CoA + Fatty acid (Iso-C14:0) ⇌ AMP + fa1coa,Iso-C14:0 CoA Isotetradecanoyl-CoA + Diphosphate | cytosol | 6.2.1.3 | WUI_RS09610 | -
fatty-acid--CoA ligase (ISO15) | ATP + CoA + Fatty acid (Iso-C15:0) ⇌ AMP + fa3coa,Iso-C15:0 CoA Isopentadecanoyl-CoA + Diphosphate | cytosol | 6.2.1.3 | WUI_RS09610 | -
fatty-acid--CoA ligase (ISO16) | ATP + CoA + Fatty acid (iso-C16:0) ⇌ AMP + fa6coa,Iso-C16:0 CoA Isohexadecanoyl-CoA + Diphosphate | cytosol | 6.2.1.3 | WUI_RS09610 | -
fatty-acid--CoA ligase (ISO17) | ATP + CoA + Fatty acid (Iso-C17:0) ⇌ AMP + fa11coa, Iso-C17:0 CoA Isoheptadecanoyl-CoA + Diphosphate | cytosol | 6.2.1.3 | WUI_RS09610 | -
beta-ketoacyl-ACP synthase | Acetyl-ACP + H+ + Malonyl-[acyl-carrier protein] → acyl carrier protein + Acetoacetyl-ACP + CO2 | cytosol | 2.3.1.41 | WUI_RS04970 and (WUI_RS09080 or WUI_RS04945) | -
3-oxoacyl-[acyl-carrier-protein] reductase (n-C4:0) | Acetoacetyl-ACP + H+ + NADPH ⇌ (3R)-3-Hydroxyacyl-[acyl-carrier protein] + NADP+ | cytosol | 1.1.1.100 | WUI_RS19710 or WUI_RS04950 | -
3-hydroxyacyl-[acyl-carrier-protein] dehydratase (n-C4:0) | (3R)-3-Hydroxyacyl-[acyl-carrier protein] → But-2-enoyl-[acyl-carrier protein] + H2O | cytosol | 4.2.1.59 | - | -
enoyl-[acyl-carrier-protein] reductase (NADH) (n-C4:0) | But-2-enoyl-[acyl-carrier protein] + H+ + NADH → Butyryl-ACP (n-C4:0ACP) + NAD+ | cytosol | 1.3.1.9 | WUI_RS09075 | -
3-oxoacyl-[acyl-carrier-protein] synthase (n-C6:0) | Butyryl-ACP (n-C4:0ACP) + H+ + Malonyl-[acyl-carrier protein] → 3-Oxohexanoyl-[acyl-carrier protein] + acyl carrier protein + CO2 | cytosol | 2.3.1.41 | (WUI_RS09080 or WUI_RS04945) and WUI_RS04970 | -
3-oxoacyl-[acyl-carrier-protein] reductase (n-C6:0) | 3-Oxohexanoyl-[acyl-carrier protein] + H+ + NADPH ⇌ (R)-3-Hydroxyhexanoyl-[acyl-carrier protein] + NADP+ | cytosol | 1.1.1.100 | WUI_RS04950 or WUI_RS19710 | -
3-hydroxyacyl-[acyl-carrier-protein] dehydratase (n-C6:0) | (R)-3-Hydroxyhexanoyl-[acyl-carrier protein] → H2O + trans-Hex-2-enoyl-[acyl-carrier protein] | cytosol | 4.2.1.59 | - | -
enoyl-[acyl-carrier-protein] reductase (NADH) (n-C6:0) | H+ + NADH + trans-Hex-2-enoyl-[acyl-carrier protein] → Hexanoyl-ACP (n-C6:0ACP) + NAD+ | cytosol | 1.3.1.9 | WUI_RS09075 | -
3-oxoacyl-[acyl-carrier-protein] synthase (n-C8:0) | H+ + Hexanoyl-ACP (n-C6:0ACP) + Malonyl-[acyl-carrier protein] → 3-Oxooctanoyl-[acyl-carrier protein] + acyl carrier protein + CO2 | cytosol | 2.3.1.41 | WUI_RS04970 and (WUI_RS09080 or WUI_RS04945) | -
3-oxoacyl-[acyl-carrier-protein] reductase (n-C8:0) | 3-Oxooctanoyl-[acyl-carrier protein] + H+ + NADPH ⇌ (R)-3-Hydroxyoctanoyl-[acyl-carrier protein] + NADP+ | cytosol | 1.1.1.100 | WUI_RS19710 or WUI_RS04950 | -
3-hydroxyacyl-[acyl-carrier-protein] dehydratase (n-C8:0) | (R)-3-Hydroxyoctanoyl-[acyl-carrier protein] → H2O + trans-Oct-2-enoyl-[acyl-carrier protein] | cytosol | 4.2.1.59 | - | -
enoyl-[acyl-carrier-protein] reductase (NADH) (n-C8:0) | H+ + NADH + trans-Oct-2-enoyl-[acyl-carrier protein] → NAD+ + Octanoyl-ACP (n-C8:0ACP) | cytosol | 1.3.1.9 | WUI_RS09075 | -
3-oxoacyl-[acyl-carrier-protein] synthase (n-C10:0) | H+ + Malonyl-[acyl-carrier protein] + Octanoyl-ACP (n-C8:0ACP) → 3-Oxodecanoyl-[acyl-carrier protein] + acyl carrier protein + CO2 | cytosol | 2.3.1.41 | (WUI_RS09080 or WUI_RS04945) and WUI_RS04970 | -
3-oxoacyl-[acyl-carrier-protein] reductase (n-C10:0) | 3-Oxodecanoyl-[acyl-carrier protein] + H+ + NADPH ⇌ (R)-3-Hydroxydecanoyl-[acyl-carrier protein] + NADP+ | cytosol | 1.1.1.100 | WUI_RS04950 or WUI_RS19710 | -
3-hydroxyacyl-[acyl-carrier-protein] dehydratase (n-C10:0) | (R)-3-Hydroxydecanoyl-[acyl-carrier protein] → H2O + trans-Dec-2-enoyl-[acyl-carrier protein] | cytosol | 4.2.1.59 | - | -
enoyl-[acyl-carrier-protein] reductase (NADH) (n-C10:0) | H+ + NADH + trans-Dec-2-enoyl-[acyl-carrier protein] → Decanoyl-ACP (n-C10:0ACP) + NAD+ | cytosol | 1.3.1.9 | WUI_RS09075 | -
3-oxoacyl-[acyl-carrier-protein] synthase (n-C12:0) | Decanoyl-ACP (n-C10:0ACP) + H+ + Malonyl-[acyl-carrier protein] → 3-Oxododecanoyl-[acyl-carrier protein] + acyl carrier protein + CO2 | cytosol | 2.3.1.41 | WUI_RS04970 and (WUI_RS04945 or WUI_RS09080) | -
3-oxoacyl-[acyl-carrier-protein] reductase (n-C12:0) | 3-Oxododecanoyl-[acyl-carrier protein] + H+ + NADPH ⇌ (R)-3-Hydroxydodecanoyl-[acyl-carrier protein] + NADP+ | cytosol | 1.1.1.100 | WUI_RS19710 or WUI_RS04950 | -
3-hydroxyacyl-[acyl-carrier-protein] dehydratase (n-C12:0) | (R)-3-Hydroxydodecanoyl-[acyl-carrier protein] → H2O + trans-Dodec-2-enoyl-[acyl-carrier protein] | cytosol | 4.2.1.59 | - | -
enoyl-[acyl-carrier-protein] reductase (NADH) (n-C12:0) | H+ + NADH + trans-Dodec-2-enoyl-[acyl-carrier protein] → Dodecanoyl-ACP (n-C12:0ACP) + NAD+ | cytosol | 1.3.1.9 | WUI_RS09075 | -
3-oxoacyl-[acyl-carrier-protein] synthase (n-C14:0) | Dodecanoyl-ACP (n-C12:0ACP) + H+ + Malonyl-[acyl-carrier protein] → 3-Oxotetradecanoyl-[acyl-carrier protein] + acyl carrier protein + CO2 | cytosol | 2.3.1.41 | (WUI_RS04945 or WUI_RS09080) and WUI_RS04970 | -
3-oxoacyl-[acyl-carrier-protein] reductase (n-C14:0) | 3-Oxotetradecanoyl-[acyl-carrier protein] + H+ + NADPH ⇌ (R)-3-Hydroxytetradecanoyl-[acyl-carrier protein] + NADP+ | cytosol | 1.1.1.100 | WUI_RS19710 or WUI_RS04950 | -
3-hydroxyacyl-[acyl-carrier-protein] dehydratase (n-C14:0) | (R)-3-Hydroxytetradecanoyl-[acyl-carrier protein] → H2O + trans-Tetradec-2-enoyl-[acyl-carrier protein] | cytosol | 4.2.1.59 | - | -
enoyl-[acyl-carrier-protein] reductase (NADH) (n-C14:0) | H+ + NADH + trans-Tetradec-2-enoyl-[acyl-carrier protein] → Myristoyl-ACP (n-C14:0ACP) + NAD+ | cytosol | 1.3.1.9 | WUI_RS09075 | -
3-oxoacyl-[acyl-carrier-protein] synthase (n-C16:0) | H+ + Malonyl-[acyl-carrier protein] + Myristoyl-ACP (n-C14:0ACP) → 3-Oxohexadecanoyl-[acyl-carrier protein] + acyl carrier protein + CO2 | cytosol | 2.3.1.41 | (WUI_RS09080 or WUI_RS04945) and WUI_RS04970 | -
3-oxoacyl-[acyl-carrier-protein] reductase (n-C16:0) | 3-Oxohexadecanoyl-[acyl-carrier protein] + H+ + NADPH ⇌ R-3-hydroxypalmitoyl-[acyl-carrier protein] + NADP+ | cytosol | 1.1.1.100 | WUI_RS19710 or WUI_RS04950 | -
3-hydroxyacyl-[acyl-carrier-protein] dehydratase (n-C16:0) | R-3-hydroxypalmitoyl-[acyl-carrier protein] → H2O + trans-Hexadec-2-enoyl-[acyl-carrier protein] | cytosol | 4.2.1.59 | - | -
enoyl-[acyl-carrier-protein] reductase (NADH) (n-C16:0) | H+ + NADH + trans-Hexadec-2-enoyl-[acyl-carrier protein] → NAD+ + Palmitoyl-ACP (n-C16:0ACP) | cytosol | 1.3.1.9 | WUI_RS09075 | -
3-oxoacyl-[acyl-carrier-protein] synthase (n-C18:0) | H+ + Malonyl-[acyl-carrier protein] + Palmitoyl-ACP (n-C16:0ACP) → 3-Oxooctadecanoyl-[acyl-carrier protein] + acyl carrier protein + CO2 | cytosol | 2.3.1.41 | (WUI_RS09080 or WUI_RS04945) and WUI_RS04970 | -
3-oxoacyl-[acyl-carrier-protein] reductase (n-C18:0) | 3-Oxooctadecanoyl-[acyl-carrier protein] + H+ + NADPH ⇌ (R)-3-Hydroxyoctadecanoyl-[acyl-carrier protein] + NADP+ | cytosol | 1.1.1.100 | WUI_RS04950 or WUI_RS19710 | -
3-hydroxyacyl-[acyl-carrier-protein] dehydratase (n-C18:0) | (R)-3-Hydroxyoctadecanoyl-[acyl-carrier protein] → H2O + trans-octadec-2-enoyl-[acyl-carrier protein] | cytosol | 4.2.1.59 | - | -
enoyl-[acyl-carrier-protein] reductase (NADH) (n-C18:0) | H+ + NADH + trans-octadec-2-enoyl-[acyl-carrier protein] → NAD+ + Octadecanoyl-ACP (n-C18:0ACP) | cytosol | 1.3.1.9 | WUI_RS09075 | -